AGORA2 Escherichia coli MP021561 3: Propanoate metabolism
Organism: Escherichia coli MP021561 3
17 reactions and 33 genes.

- 2-Hydroxybutyrate + Nicotinamide adenine dinucleotide <=> 2-Oxobutanoate + proton + Nicotinamide adenine dinucleotide - reduced in the cytosol. 2-Hydroxybutyrate:NAD+ Oxidoreductase (EC 1.1.1.27), encoded by ECMP0215613_RS22665.
- 2-Oxobutanoate + Coenzyme A => Formate + Propanoyl-CoA in the cytosol. 2-Oxobutanoate formate lyase (EC 2.3.1.54), encoded by (ECMP0215613_RS07190 or ECMP0215613_RS19845 or ECMP0215613_RS24515) or ECMP0215613_RS19845.
- Water + Oxaloacetate + Propanoyl-CoA => 2-methylcitrate(3-) + Coenzyme A + proton in the cytosol. 2-Methylcitrate Synthase (EC 2.3.3.5), encoded by (WP_001285909.1 or ECMP0215613_RS04715) or ECMP0215613_RS24775.
- 2-methylcitrate(3-) => (Z)-but-2-ene-1,2,3-tricarboxylate + Water in the cytosol. 2-methylcitrate dehydratase (EC 4.2.1.79), encoded by ECMP0215613_RS04720 or WP_001275861.1.
- (Z)-but-2-ene-1,2,3-tricarboxylate + Water => (2S,3R)-3-hydroxybutane-1,2,3-tricarboxylate in the cytosol. 2-methylisocitrate dehydratase (EC 4.2.1.99), no gene assigned.
- (2S,3R)-3-hydroxybutane-1,2,3-tricarboxylate <=> Pyruvate + Succinate in the cytosol. methylisocitrate lyase (EC 4.1.3.30), encoded by ECMP0215613_RS04710 or WP_000052205.1.
- Malonyl-CoA + Pyruvate <=> Acetyl-CoA + Oxaloacetate in the cytosol. Malonyl CoA pyruvate carboxytransferase, encoded by ECMP0215613_RS26015 or WP_000013047.1.
- (S)-methylmalonyl-CoA(5-) + Pyruvate <=> Oxaloacetate + Propanoyl-CoA in the cytosol. S 2 Methyl 3 oxopropanoyl CoA pyruvate carboxyltransferase, encoded by ECMP0215613_RS26015 or WP_000013047.1.
- choloyl-CoA(4-) + Propanoyl-CoA <=> 3alpha,7alpha,12alpha-trihydroxy-24-oxo-5beta-cholestan-26-oyl-CoA(4-) + Coenzyme A in the cytosol. Propanoyl-CoA:acetyl-CoA C-acyltransferase, encoded by ECMP0215613_RS04760 or WP_001315293.1.
- hydrogenphosphate + Propanoyl-CoA => Coenzyme A + Propanoyl phosphate in the cytosol. Phosphate acetyltransferase (EC 2.3.1.8), encoded by WP_000086722.1 or ECMP0215613_RS14935 or WP_000582978.1.
- ADP + Propanoyl phosphate <=> ATP + Propionate in the cytosol. Propionate kinase (EC 2.7.2.1), encoded by (ECMP0215613_RS19850 or WP_000095707.1 or ECMP0215613_RS14930) or ECMP0215613_RS19850 or ECMP0215613_RS19850.
- ATP + Coenzyme A + Propionate => ADP + hydrogenphosphate + Propanoyl-CoA in the cytosol. Acetate Coenzyme A Ligase (ADP-Forming) (EC 6.2.1.13), encoded by (WP_000010276.1 or ECMP0215613_RS04725) and (ECMP0215613_RS25095 or WP_000078239.1).
- ATP + Coenzyme A + Propionate => AMP + Propanoyl-CoA + Diphosphate in the cytosol. Acetyl Coenzyme A Synthase (Propionate) (EC 6.2.1.17), encoded by ECMP0215613_RS04725 or WP_000010276.1.
- 3-hydroxypropionate + Nicotinamide adenine dinucleotide <=> proton + 3-oxopropanoate + Nicotinamide adenine dinucleotide - reduced in the cytosol. 3-Hydroxypropionate Dehydrogenase (EC 1.1.1.59), encoded by ECMP0215613_RS11445.
- Coenzyme A + 3-oxopropanoate + Nicotinamide adenine dinucleotide phosphate <=> proton + Malonyl-CoA + Nicotinamide adenine dinucleotide phosphate - reduced in the cytosol. 3-Oxopropanoate:NADP+ oxidoreductase (decarboxylating, CoA-acetylating), encoded by WP_001422362.1 or ECMP0215613_RS21195 or WP_001289165.1.
- Acetoacetate + ATP + Coenzyme A => Acetoacetyl-CoA + AMP + Diphosphate in the cytosol. Acetoacetyl Coenzyme A:Acetate Coa-Transferase (EC 6.2.1.16), encoded by (ECMP0215613_RS12850 or WP_032155551.1) and unknown gene.
- Succinyl-CoA <=> (R)-methylmalonyl-CoA(5-) in the cytosol. Methylmalonyl-CoA mutase (EC 5.4.99.2), encoded by ECMP0215613_RS18225 or WP_000064239.1.